Cardiolipin Biosynthesis CL(20:4(5Z,8Z,11Z,14Z)/18:0/18:1(9Z)/16:0) (SMP0238593)

Organism: Homo sapiens
Category: Metabolite Pathway / Metabolic

Summary
Cardiolipin (CL) is an important component of the inner mitochondrial membrane where it constitutes about 20% of the total lipid composition. It is essential for the optimal function of numerous enzymes that are involved in mitochondrial energy metabolism (Wikipedia). Cardiolipin biosynthesis occurs mainly in the mitochondria, but there also exists an alternative synthesis route for CDP-diacylglycerol that takes place in the endoplasmic reticulum. This second route may supplement this pathway. All membrane-localized enzymes are coloured dark green in the image. First, dihydroxyacetone phosphate (or glycerone phosphate) from glycolysis is used by the cytosolic enzyme glycerol-3-phosphate dehydrogenase [NAD(+)] to synthesize sn-glycerol 3-phosphate. Second, the mitochondrial outer membrane enzyme glycerol-3-phosphate acyltransferase esterifies an acyl-group to the sn-1 position of sn-glycerol 3-phosphate to form 1-acyl-sn-glycerol 3-phosphate (lysophosphatidic acid or LPA). Third, the enzyme 1-acyl-sn-glycerol-3-phosphate acyltransferase converts LPA into phosphatidic acid (PA or 1,2-diacyl-sn-glycerol 3-phosphate) by esterifying an acyl-group to the sn-2 position of the glycerol backbone. PA is then transferred to the inner mitochondrial membrane to continue cardiolipin synthesis. Fourth, magnesium-dependent phosphatidate cytidylyltransferase catalyzes the conversion of PA into CDP-diacylglycerol. Fifth, CDP-diacylglycerol--glycerol-3-phosphate 3-phosphatidyltransferase synthesizes phosphatidylglycerophosphate (PGP). Sixth, phosphatidylglycerophosphatase and protein-tyrosine phosphatase dephosphorylates PGP to form phosphatidylglycerol (PG). Last, cardiolipin synthase catalyzes the synthesis of cardiolipin by transferring a phosphatidyl group from a second CDP-diacylglycerol to PG. It requires a divalent metal cation cofactor.

Reactions among these elements
1. Dihydroxyacetone phosphate + NADH => Glycerol 3-phosphate + NAD; catalysed by Glycerol-3-phosphate dehydrogenase [NAD(+)], cytoplasmic (GPD1)
2. Arachidonyl-CoA + Glycerol 3-phosphate => Coenzyme A + LysoPA(20:4(5Z,8Z,11Z,14Z)/0:0); catalysed by Glycerol-3-phosphate acyltransferase (GPAM)
3. LysoPA(20:4(5Z,8Z,11Z,14Z)/0:0) + Stearoyl-CoA => PA(20:4(5Z,8Z,11Z,14Z)/18:0) + Coenzyme A; catalysed by 1-Acyl-sn-glycerol-3-phosphate acyltransferase epsilon (AGPAT5)
4. Cytidine triphosphate + PA(20:4(5Z,8Z,11Z,14Z)/18:0) => Pyrophosphate + CDP-DG(20:4(5Z,8Z,11Z,14Z)/18:0); catalysed by Phosphatidate cytidylyltransferase 2 (CDS2)
5. CDP-DG(20:4(5Z,8Z,11Z,14Z)/18:0) + Glycerol 3-phosphate => PGP(20:4(5Z,8Z,11Z,14Z)/18:0) + Cytidine monophosphate; catalysed by CDP-diacylglycerol--glycerol-3-phosphate 3-phosphatidyltransferase, mitochondrial (PGS1)

Proteins
Glycerol-3-phosphate dehydrogenase [NAD(+)], cytoplasmic (GPD1, P21695); 1-Acyl-sn-glycerol-3-phosphate acyltransferase epsilon (AGPAT5, Q9NUQ2); Phosphatidate cytidylyltransferase 2 (CDS2, O95674); CDP-diacylglycerol--glycerol-3-phosphate 3-phosphatidyltransferase, mitochondrial (PGS1, Q32NB8); Phosphatidylglycerophosphatase and protein-tyrosine phosphatase 1 (PTPMT1, Q8WUK0); Cardiolipin synthase (CRLS1, Q9UJA2); Glycerol-3-phosphate acyltransferase

Genes in the diagram
GPAM

Metabolites
Arachidonyl-CoA; CDP-DG(18:1(9Z)/16:0); CDP-DG(20:4(5Z,8Z,11Z,14Z)/18:0); Coenzyme A; Cytidine monophosphate; Cytidine triphosphate; Dihydroxyacetone phosphate; Glycerol 3-phosphate; Hydrogen Ion; LysoPA(20:4(5Z,8Z,11Z,14Z)/0:0); NAD; NADH; PA(20:4(5Z,8Z,11Z,14Z)/18:0); PG(16:0/16:0); PGP(20:4(5Z,8Z,11Z,14Z)/18:0); Phosphate; Pyrophosphate; Stearoyl-CoA; Water

References
PMID 16678169, PMID 21173190, PMID 22409430, PMID 16460752, PMID 24549054, PMID 7772607, PMID 14702039, PMID 17974005